Valine, leucine and isoleucine degradation in Bacillus cereus subsp. cytotoxis (strain NVH 391-98)
Subsystem of Path2Models BMID000000141238, a genome-scale metabolic model of Bacillus cereus subsp. cytotoxis (strain NVH 391-98). It holds 24 reactions and 25 genes.
The model assigns no subsystems; reactions are grouped by the KEGG pathway of their KEGG reaction, so a group may be only a fragment of its pathway. Arrows are two-way because the pipeline did not curate directions.

- CoA + acetoacetyl-CoA(4-) ⇌ 2 acetyl-CoA(4-) in the intracellular. Acetyl-CoA:acetyl-CoA C-acetyltransferase (EC 2.3.1.16, 2.3.1.9), encoded by BCER98_RS13770 or BCER98_RS22035. KEGG R00238.
- acetoacetate + acetyl-CoA(4-) ⇌ (3S)-3-hydroxy-3-methylglutaryl-CoA(5-) in the intracellular. (S)-3-hydroxy-3-methylglutaryl-CoA acetoacetate-lyase (acetyl-CoA-forming) (EC 4.1.3.4), encoded by BCER98_RS09340 or MetaCyc_GH2A_1918_MONOMER. KEGG R01360.
- CoA + 2-methylacetoacetyl-CoA(4-) ⇌ acetyl-CoA(4-) + propionyl-CoA(4-) in the intracellular. acetyl-CoA:propanoyl-CoA 2-C-acetyltransferase (EC 2.3.1.16, 2.3.1.9), encoded by BCER98_RS18190. KEGG R00927.
- CoA + NAD(+) + (S)-methylmalonate semialdehyde ⇌ NADH(2-) + CO(2) + propionyl-CoA(4-) in the intracellular. (S)-Methylmalonate semialdehyde:NAD+ oxidoreductase (CoA-propanoylating) (EC 1.2.1.27), encoded by BCER98_RS08965. KEGG R00935.
- 2 H(+) + (S)-3-methyl-2-oxovalerate + Thiamine diphosphate ⇌ CO(2) + 2-Methyl-1-hydroxybutyl-TPP in the intracellular. R07603 (EC 1.2.4.4), encoded by bfmBAB or bfmBAA or lpdA or BCER98_RS14425 or lpdA. KEGG R07603.
- H(+) + [Dihydrolipoyllysine-residue (2-methylpropanoyl)transferase] S-(2-methylbutanoyl)dihydrolipoyllysine + Thiamine diphosphate ⇌ 2-Methyl-1-hydroxybutyl-TPP + Enzyme N6-(lipoyl)lysine in the intracellular. R07604 (EC 1.2.4.4), encoded by bfmBAB or bfmBAA or lpdA or BCER98_RS14425 or lpdA. KEGG R07604.
- H(+) + NADH(2-) + Enzyme N6-(lipoyl)lysine ⇌ dihydrolipoylprotein + NAD(+) in the intracellular. enzyme N6-(dihydrolipoyl)lysine:NAD+ oxidoreductase (EC 1.8.1.4), encoded by lpdA or lpdA or odhB or BCER98_RS05255 or BCER98_RS12285 or BCER98_RS12290 or BCER98_RS14425 or bfmBAB or bfmBAA or BCER98_RS13520 or pdhB or pdhA. KEGG R07618.
- dihydrolipoylprotein + 2-methylbutanoyl-CoA ⇌ CoA + [Dihydrolipoyllysine-residue (2-methylpropanoyl)transferase] S-(2-methylbutanoyl)dihydrolipoyllysine in the intracellular. (S)-2-methylbutanoyl-CoA:enzyme N6-(dihydrolipoyl)lysine S-(2-methylbutanoyl)transferase (EC 2.3.1.168), encoded by BCER98_RS14425 or lpdA or bfmBAB or bfmBAA or lpdA. KEGG R03174.
- dihydrolipoylprotein + isobutyryl-CoA ⇌ CoA + [Dihydrolipoyllysine-residue (2-methylpropanoyl)transferase] S-(2-methylpropanoyl)dihydrolipoyllysine in the intracellular. 2-methylpropanoyl-CoA:enzyme N6-(dihydrolipoyl)lysine S-(2-methylpropanoyl)transferase (EC 2.3.1.168), encoded by BCER98_RS14425. KEGG R02662.
- H(+) + [Dihydrolipoyllysine-residue (2-methylpropanoyl)transferase] S-(2-methylpropanoyl)dihydrolipoyllysine + Thiamine diphosphate ⇌ 2-Methyl-1-hydroxypropyl-TPP + Enzyme N6-(lipoyl)lysine in the intracellular. R07600 (EC 1.2.4.4), encoded by bfmBAB or bfmBAA. KEGG R07600.
- 2 H(+) + 3-methyl-2-oxobutanoate + Thiamine diphosphate ⇌ CO(2) + 2-Methyl-1-hydroxypropyl-TPP in the intracellular. R07599 (EC 1.2.4.4), encoded by bfmBAB or bfmBAA. KEGG R07599.
- 2 H(+) + 4-methyl-2-oxopentanoate + Thiamine diphosphate ⇌ CO(2) + 3-Methyl-1-hydroxybutyl-TPP in the intracellular. R07601 (EC 1.2.4.4), encoded by bfmBAB or bfmBAA. KEGG R07601.
- H(+) + [Dihydrolipoyllysine-residue (2-methylpropanoyl)transferase] S-(3-methylbutanoyl)dihydrolipoyllysine + Thiamine diphosphate ⇌ 3-Methyl-1-hydroxybutyl-TPP + Enzyme N6-(lipoyl)lysine in the intracellular. R07602 (EC 1.2.4.4), encoded by bfmBAB or bfmBAA. KEGG R07602.
- dihydrolipoylprotein + isovaleryl-CoA ⇌ CoA + [Dihydrolipoyllysine-residue (2-methylpropanoyl)transferase] S-(3-methylbutanoyl)dihydrolipoyllysine in the intracellular. 3-methylbutanoyl-CoA:enzyme N6-(dihydrolipoyl)lysine S-(3-methylbutanoyl)transferase (EC 2.3.1.168), encoded by BCER98_RS14425. KEGG R04097.
- H2O + (3R)-beta-leucine zwitterion + NAD(+) ⇌ H(+) + NADH(2-) + NH4(+) + 3-oxo-4-methylpentanoate in the intracellular. (3R)-beta-leucine:NAD+ oxidoreductase(deaminating) (EC 1.4.1.9), encoded by BCER98_RS14450. KEGG R03960.
- H(+) + NADH(2-) + NH4(+) + 4-methyl-2-oxopentanoate ⇌ L-leucine zwitterion + H2O + NAD(+) in the intracellular. L-leucine:NAD+ oxidoreductase (deaminating) (EC 1.4.1.9), encoded by BCER98_RS14450 or ilvE. KEGG R01088.
- 4-methyl-2-oxopentanoate + L-glutamate ⇌ L-leucine zwitterion + 2-oxoglutarate in the intracellular. L-Leucine:2-oxoglutarate aminotransferase (EC 2.6.1.42, 2.6.1.6, 2.6.1.67), encoded by ilvE or BCER98_RS14450 or MetaCyc_GH2A_1557_MONOMER. KEGG R01090.
- 3-methyl-2-oxobutanoate + L-glutamate ⇌ L-valine zwitterion + 2-oxoglutarate in the intracellular. L-Valine:2-oxoglutarate aminotransferase (EC 2.6.1.42, 2.6.1.6), encoded by ilvE or BCER98_RS14450 or MetaCyc_GH2A_1557_MONOMER. KEGG R01214.
- 2-oxoglutarate + L-isoleucine zwitterion ⇌ (S)-3-methyl-2-oxovalerate + L-glutamate in the intracellular. L-Isoleucine:2-oxoglutarate aminotransferase (EC 2.6.1.42, 2.6.1.67), encoded by ilvE or BCER98_RS14450 or MetaCyc_GH2A_1557_MONOMER. KEGG R02199.
- H2O + L-isoleucine zwitterion + dioxygen ⇌ NH4(+) + hydrogen peroxide + (S)-3-methyl-2-oxovalerate in the intracellular. L-Isoleucine:oxygen oxidoreductase (deaminating) (EC 1.4.3.2), encoded by ilvE. KEGG R02197.
- H(+) + NADH(2-) + NH4(+) + 3-methyl-2-oxobutanoate ⇌ L-valine zwitterion + H2O + NAD(+) in the intracellular. L-Valine:NAD+ oxidoreductase(deaminating) (EC 1.4.1.23, 1.4.1.9), encoded by BCER98_RS14450 or ilvE. KEGG R01434.
- H2O + NAD(+) + (S)-methylmalonate semialdehyde ⇌ 2 H(+) + NADH(2-) + methylmalonate(2-) in the intracellular. (S)-Methylmalonate semialdehyde:NAD+ oxidoreductase (EC 1.2.1.3), encoded by BCER98_RS05480 or BCER98_RS11350. KEGG R03869.
- 3-hydroxy-2-isobutyrate + NAD(+) ⇌ H(+) + NADH(2-) + (S)-methylmalonate semialdehyde in the intracellular. 3-Hydroxy-2-methylpropanoate:NAD+ oxidoreductase (EC 1.1.1.31, 1.1.1.35), encoded by MetaCyc_GH2A_1841_MONOMER. KEGG R05066.
- 2-oxoglutarate + (S)-3-aminoisobutyric acid zwitterion ⇌ L-glutamate + (S)-methylmalonate semialdehyde in the intracellular. L-3-amino-isobutanoate:2-oxoglutarate aminotransferase (EC 2.6.1.22), encoded by gabT or MetaCyc_GH2A_373_MONOMER. KEGG R04188.

Genes: lpdA, odhB, BCER98_RS05255, BCER98_RS12285, BCER98_RS12290, BCER98_RS14425, bfmBAB, bfmBAA, BCER98_RS13520, pdhB, pdhA, BCER98_RS13770, BCER98_RS22035, BCER98_RS09340, MetaCyc_GH2A_1918_MONOMER, BCER98_RS14450, ilvE, MetaCyc_GH2A_1557_MONOMER, BCER98_RS18190, BCER98_RS05480, BCER98_RS11350, BCER98_RS08965, gabT, MetaCyc_GH2A_373_MONOMER, MetaCyc_GH2A_1841_MONOMER